metabolic-reactions (AgileBioFoundry/synelcyc): superpathway of methylglyoxal degradation
Organism: an organism or community that the file does not name
4 reactions.
The model file names no subsystems; reactions are grouped by the subsystem or pathway that their identifiers have in BiGG, VMH, KEGG or MetaCyc, so a group may be only a fragment of its pathway.

1. S-(2-Hydroxyacyl)glutathione hydrolase, EC 3.1.2.6
   (R)-S-lactoylglutathione + H2O → H+ + glutathione + (R)-lactate  (CCO-CYTOSOL)

2. (R)-S-Lactoylglutathione methylglyoxal-lyase (isomerizing), EC 4.4.1.5
   (R)-S-lactoylglutathione ⇌ methylglyoxal + glutathione  (CCO-CYTOSOL)

3. aldose reductase (methylglyoxal), EC 1.1.1.-
   acetol + NADP+ ⇌ H+ + methylglyoxal + NADPH  (CCO-CYTOSOL)

4. RXN-8632
   acetol + NADH + H+ → (S)-propane-1,2-diol + NAD+  (CCO-CYTOSOL)